Metabolic pathways - Acetoanaerobium noterae (part 3 of 3)
KEGG pathway anot01100
Organism: Acetoanaerobium noterae (Prokaryotes > Bacteria > Clostridia > Acetoanaerobium)
The steps and any description are KEGG's general ones. This genome's genes are matched to them by orthology.
Only part of this genome's gene assignments is listed here.

## Further reactions
* L-Threonine O-3-phosphate <=> D-1-Aminopropan-2-ol O-phosphate. L-Threonine O-3-phosphate <=> D-1-Aminopropan-2-ol O-phosphate + CO2 (R06530, EC 4.1.1.81). Catalysed by threonine-phosphate decarboxylase: cobD_2 (ANDSL2_09830), cobD_3 (ANDSL2_18940).
* 2-Oxoglutarate <=> Succinyl-CoA. 2-Oxoglutarate + CoA + NAD+ <=> Succinyl-CoA + CO2 + NADH + H+ (R08549, EC 1.2.1.105). Catalysed by dihydrolipoyl dehydrogenase: pdhD_1, lpdA.
* D-Glutamate <=> D-Glutamine. D-Glutamine + H2O <=> D-Glutamate + Ammonia (R01579, EC 3.5.1.2). Catalysed by glutaminase: glsA2.
* D-Fructose 6-phosphate <=> D-Fructose 1,6-bisphosphate. Diphosphate + D-Fructose 6-phosphate <=> Orthophosphate + D-Fructose 1,6-bisphosphate (R00764, EC 2.7.1.90). Catalysed by ATP-dependent phosphofructokinase / diphosphate-dependent phosphofructokinase: pfp.
* GTP <=> Guanosine 3'-diphosphate 5'-triphosphate. ATP + GTP <=> AMP + Guanosine 3'-diphosphate 5'-triphosphate (R00429, EC 2.7.6.5). Catalysed by GTP diphosphokinase / guanosine-3',5'-bis(diphosphate) 3'-diphosphatase: relA (ANDSL2_12750).
* Guanosine 3',5'-bis(diphosphate) <=> GDP. Guanosine 3',5'-bis(diphosphate) + H2O <=> GDP + Diphosphate (R00336, EC 3.1.7.2). Catalysed by GTP diphosphokinase / guanosine-3',5'-bis(diphosphate) 3'-diphosphatase: relA.
* GDP <=> GTP. GTP + Pyruvate <=> GDP + Phosphoenolpyruvate (R00430, EC 2.7.1.40). Catalysed by pyruvate kinase: pyk.
* Guanine <=> GMP. GMP + Diphosphate <=> Guanine + 5-Phospho-alpha-D-ribose 1-diphosphate (R01229, EC 2.4.2.8). Catalysed by hypoxanthine phosphoribosyltransferase: hpt_1 (ANDSL2_06220), hpt_2 (ANDSL2_18920).
* Xanthine <=> Xanthosine 5'-phosphate. Xanthosine 5'-phosphate + Diphosphate <=> Xanthine + 5-Phospho-alpha-D-ribose 1-diphosphate (R02142, EC 2.4.2.8). Catalysed by hypoxanthine phosphoribosyltransferase: hpt_1, hpt_2.
* Xanthosine 5'-phosphate <=> Xanthosine. Xanthosine 5'-phosphate + H2O <=> Xanthosine + Orthophosphate (R02719, EC 3.1.3.5). Catalysed by 5'/3'-nucleotidase: surE.
* Xanthosine <=> Xanthine. Xanthosine + Orthophosphate <=> Xanthine + alpha-D-Ribose 1-phosphate (R02297, EC 2.4.2.1). Catalysed by purine-nucleoside phosphorylase: deoD_2.
* Deoxyguanosine <=> dGMP. dGMP + H2O <=> Deoxyguanosine + Orthophosphate (R01968, EC 3.1.3.5). Catalysed by 5'/3'-nucleotidase: surE.
* Deoxyguanosine <=> Guanine. Deoxyguanosine + Orthophosphate <=> Guanine + 2-Deoxy-D-ribose 1-phosphate (R01969, EC 2.4.2.1). Catalysed by purine-nucleoside phosphorylase: deoD_2.
* GTP <=> dGTP. GTP + Formate <=> dGTP + CO2 + H2O (R11633, EC 1.1.98.6). Catalysed by ribonucleoside-triphosphate reductase (formate): nrdD (ANDSL2_09540).
* Folinic acid <=> 5,10-Methenyltetrahydrofolate. ATP + Folinic acid + H+ <=> ADP + Orthophosphate + 5,10-Methenyltetrahydrofolate (R02301, EC 6.3.3.2). Catalysed by 5-formyltetrahydrofolate cyclo-ligase: yqgN (ANDSL2_20470).
* Tetrahydrofolate <=> 10-Formyltetrahydrofolate. L-Methionyl-tRNA + 10-Formyltetrahydrofolate <=> Tetrahydrofolate + N-Formylmethionyl-tRNA (R03940, EC 2.1.2.9). Catalysed by methionyl-tRNA formyltransferase: fmt (ANDSL2_18290).
* Adenosine <=> Adenine. Adenosine + Orthophosphate <=> Adenine + alpha-D-Ribose 1-phosphate (R01561, EC 2.4.2.1). Catalysed by purine-nucleoside phosphorylase: deoD_2.
* AMP <=> Adenine. AMP + Diphosphate <=> Adenine + 5-Phospho-alpha-D-ribose 1-diphosphate (R00190, EC 2.4.2.7). Catalysed by adenine phosphoribosyltransferase: apt (ANDSL2_12760).
* dATP <=> dADP. dATP + Pyruvate <=> dADP + Phosphoenolpyruvate (R01138, EC 2.7.1.40). Catalysed by pyruvate kinase: pyk.
* dAMP <=> Deoxyadenosine. dAMP + H2O <=> Deoxyadenosine + Orthophosphate (R02088, EC 3.1.3.5). Catalysed by 5'/3'-nucleotidase: surE.
* Deoxyadenosine <=> Adenine. Deoxyadenosine + Orthophosphate <=> Adenine + 2-Deoxy-D-ribose 1-phosphate (R02557, EC 2.4.2.1). Catalysed by purine-nucleoside phosphorylase: deoD_2.
* ATP <=> dATP. ATP + Formate <=> dATP + CO2 + H2O (R11634, EC 1.1.98.6). Catalysed by ribonucleoside-triphosphate reductase (formate): nrdD.
* Cob(I)yrinate a,c diamide <=> Adenosyl cobyrinate a,c diamide. Cob(I)yrinate a,c diamide + ATP <=> Adenosyl cobyrinate a,c diamide + Triphosphate (R05220, EC 2.5.1.17). Catalysed by cob(I)alamin adenosyltransferase: yvqK; cob(I)alamin adenosyltransferase: cobO.
* 1-(5'-Phosphoribosyl)-5-amino-4-imidazolecarboxamide <=> 5-Amino-4-imidazolecarboxyamide. 1-(5'-Phosphoribosyl)-5-amino-4-imidazolecarboxamide + Diphosphate <=> 5-Amino-4-imidazolecarboxyamide + 5-Phospho-alpha-D-ribose 1-diphosphate (R04378, EC 2.4.2.7). Catalysed by adenine phosphoribosyltransferase: apt.
* Hypoxanthine <=> Adenine. Adenine + H2O <=> Hypoxanthine + Ammonia (R01244, EC 3.5.4.2). Catalysed by adenine deaminase: ade (ANDSL2_10050).
* Hypoxanthine <=> Deoxyinosine. Deoxyinosine + Orthophosphate <=> Hypoxanthine + 2-Deoxy-D-ribose 1-phosphate (R02748, EC 2.4.2.1). Catalysed by purine-nucleoside phosphorylase: deoD_2.
* IMP <=> Hypoxanthine. IMP + Diphosphate <=> Hypoxanthine + 5-Phospho-alpha-D-ribose 1-diphosphate (R01132, EC 2.4.2.8). Catalysed by hypoxanthine phosphoribosyltransferase: hpt_1, hpt_2.
* 2-Oxobutanoate <=> Propanoyl-CoA. 2-Oxobutanoate + CoA <=> Propanoyl-CoA + Formate (R06987, EC 2.3.1.54). Catalysed by formate C-acetyltransferase: pflB.
* CTP <=> CMP. CTP + H2O <=> CMP + Diphosphate (R00515, EC 3.6.1.-). Catalysed by nucleoside triphosphate pyrophosphatase: maf (ANDSL2_13660).
* CMP <=> Cytidine. CMP + H2O <=> Cytidine + Orthophosphate (R00511, EC 3.1.3.5). Catalysed by 5'/3'-nucleotidase: surE.
* Cytidine <=> Uridine. Cytidine + H2O <=> Uridine + Ammonia (R01878, EC 3.5.4.5). Catalysed by cytidine deaminase: cdd (ANDSL2_17500).
* Cytidine <=> Cytosine. Cytidine + Orthophosphate <=> Cytosine + alpha-D-Ribose 1-phosphate (R02296, EC 2.4.2.2). Catalysed by pyrimidine-nucleoside phosphorylase: pdp.
* CMP <=> Cytidine. ATP + Cytidine <=> ADP + CMP (R00513, EC 2.7.1.48). Catalysed by uridine kinase: udk_1 (ANDSL2_10910), udk_2 (ANDSL2_15700).
* CMP <=> Cytidine. UTP + Cytidine <=> UDP + CMP (R00516). Catalysed by uridine kinase: udk_1, udk_2.
* CMP <=> Cytidine. GTP + Cytidine <=> GDP + CMP (R00517, EC 2.7.1.48). Catalysed by uridine kinase: udk_1, udk_2.
* CMP <=> Cytidine. dATP + Cytidine <=> dADP + CMP (R01548). Catalysed by uridine kinase: udk_1, udk_2.
* CMP <=> Cytidine. dGTP + Cytidine <=> dGDP + CMP (R02091). Catalysed by uridine kinase: udk_1, udk_2.
* CMP <=> Cytidine. dCTP + Cytidine <=> dCDP + CMP (R02371). Catalysed by uridine kinase: udk_1, udk_2.
* CMP <=> Cytidine. dUTP + Cytidine <=> dUDP + CMP (R02372). Catalysed by uridine kinase: udk_1, udk_2.
* CDP <=> CMP. ATP + CMP <=> ADP + CDP (R00512, EC 2.7.4.25). Catalysed by CMP/dCMP kinase: cmk (ANDSL2_14380).
* dUDP <=> dUMP. ATP + dUMP <=> ADP + dUDP (R02098, EC 2.7.4.9). Catalysed by dTMP kinase: tmk.
* dUTP <=> UTP. UTP + Formate <=> dUTP + CO2 + H2O (R11635, EC 1.1.98.6). Catalysed by ribonucleoside-triphosphate reductase (formate): nrdD.
* CTP <=> dCTP. CTP + Formate <=> dCTP + CO2 + H2O (R11636, EC 1.1.98.6). Catalysed by ribonucleoside-triphosphate reductase (formate): nrdD.
* L-Lysine <=> (3S)-3,6-Diaminohexanoate (R00461, EC 5.4.3.2). Catalysed by lysine 2,3-aminomutase: kamA (ANDSL2_13530).
* (3S,5S)-3,5-Diaminohexanoate <=> (S)-5-Amino-3-oxohexanoic acid. (3S,5S)-3,5-Diaminohexanoate + H2O + NAD+ <=> (S)-5-Amino-3-oxohexanoic acid + Ammonia + NADH + H+ (R03349, EC 1.4.1.11). Catalysed by L-erythro-3,5-diaminohexanoate dehydrogenase: kdd (ANDSL2_13540).
* Glutaconyl-1-CoA <=> Crotonoyl-CoA. Glutaconyl-1-CoA <=> Crotonoyl-CoA + CO2 (R03028, EC 1.3.8.6, 7.2.4.5). Catalysed by carboxybiotin decarboxylase: gcdB.
* D-Serine <=> Pyruvate. D-Serine <=> Pyruvate + Ammonia (R00221, EC 4.3.1.18). Catalysed by D-serine dehydratase: dsdA (ANDSL2_05020).
* alpha-D-Ribose 1-phosphate <=> D-Ribose 5-phosphate (R01057, EC 5.4.2.2). Catalysed by phosphoglucomutase: pgcA.
* UMP <=> UTP. UTP + H2O <=> UMP + Diphosphate (R00662, EC 3.6.1.-). Catalysed by nucleoside triphosphate pyrophosphatase: maf.
* UMP <=> Uridine. UMP + H2O <=> Uridine + Orthophosphate (R00963, EC 3.1.3.5). Catalysed by 5'/3'-nucleotidase: surE.
* UMP <=> Uracil. UMP + Diphosphate <=> Uracil + 5-Phospho-alpha-D-ribose 1-diphosphate (R00966, EC 2.4.2.9). Catalysed by uracil phosphoribosyltransferase: upp (ANDSL2_20720); pyrimidine operon attenuation protein / uracil phosphoribosyltransferase: pyrR (ANDSL2_18430).
* UMP <=> Uridine. UTP + Uridine <=> UDP + UMP (R00967). Catalysed by uridine kinase: udk_1, udk_2.
* UMP <=> Uridine. GTP + Uridine <=> GDP + UMP (R00968, EC 2.7.1.48). Catalysed by uridine kinase: udk_1, udk_2.
* UMP <=> Uridine. ITP + Uridine <=> IDP + UMP (R00970). Catalysed by uridine kinase: udk_1, udk_2.
* UMP <=> Uridine. dGTP + Uridine <=> dGDP + UMP (R01880). Catalysed by uridine kinase: udk_1, udk_2.
* UMP <=> Uridine. dTTP + Uridine <=> dTDP + UMP (R02097). Catalysed by uridine kinase: udk_1, udk_2.
* UMP <=> Uridine. dCTP + Uridine <=> dCDP + UMP (R02327). Catalysed by uridine kinase: udk_1, udk_2.
* UMP <=> Uridine. dUTP + Uridine <=> dUDP + UMP (R02332). Catalysed by uridine kinase: udk_1, udk_2.
* Inositol 1-phosphate <=> myo-Inositol. Inositol 1-phosphate + H2O <=> myo-Inositol + Orthophosphate (R01185, EC 3.1.3.25). Catalysed by myo-inositol-1(or 4)-monophosphatase: suhB.
* UDP-N-acetylmuramoyl-L-alanyl-gamma-D-glutamyl-meso-2,6-diaminopimelate <=> UDP-N-acetylmuramoyl-L-alanyl-D-glutamyl-6-carboxy-L-lysyl-D-alanyl-D-alanine. ATP + UDP-N-acetylmuramoyl-L-alanyl-gamma-D-glutamyl-meso-2,6-diaminopimelate + D-Alanyl-D-alanine <=> ADP + Orthophosphate + UDP-N-acetylmuramoyl-L-alanyl-D-glutamyl-6-carboxy-L-lysyl-D-alanyl-D-alanine (R04617, EC 6.3.2.10). Catalysed by UDP-N-acetylmuramoyl-tripeptide--D-alanyl-D-alanine ligase: murF (ANDSL2_18740).
* Nicotinate D-ribonucleotide <=> Nicotinate. Nicotinate D-ribonucleotide + Diphosphate + ADP + Orthophosphate <=> Nicotinate + 5-Phospho-alpha-D-ribose 1-diphosphate + ATP + H2O + H+ (R01724, EC 6.3.4.21). Catalysed by nicotinate phosphoribosyltransferase: pncB2 (ANDSL2_04300).
* Nicotinate D-ribonucleotide <=> Nicotinate D-ribonucleoside. Nicotinate D-ribonucleotide + H2O <=> Nicotinate D-ribonucleoside + Orthophosphate (R03346, EC 3.1.3.5). Catalysed by 5'/3'-nucleotidase: surE.
* Nicotinate D-ribonucleoside <=> Nicotinate. Nicotinate D-ribonucleoside + Orthophosphate <=> Nicotinate + alpha-D-Ribose 1-phosphate + H+ (R02295, EC 2.4.2.1). Catalysed by purine-nucleoside phosphorylase: deoD_2.
* NAD+ <=> NADP+. ATP + NAD+ <=> ADP + NADP+ (R00104, EC 2.7.1.23). Catalysed by NAD+ kinase: nadK (ANDSL2_19110).
* NAD+ <=> Nicotinamide. NAD+ + Histone N6-acetyl-L-lysine + H2O <=> Nicotinamide + Histone-L-lysine + O-Acetyl-ADP-ribose + H+ (R10633, EC 2.3.1.286). Catalysed by NAD-dependent protein deacetylase/lipoamidase: cobB (ANDSL2_10190).
* NAD+ <=> Nicotinamide. NAD+ + Protein N6-acetyl-L-lysine + H2O <=> Nicotinamide + Protein lysine + O-Acetyl-ADP-ribose + H+ (R10634, EC 2.3.1.286). Catalysed by NAD-dependent protein deacetylase/lipoamidase: cobB.
* dGDP <=> dGTP. dGTP + Pyruvate <=> dGDP + Phosphoenolpyruvate (R01858, EC 2.7.1.40). Catalysed by pyruvate kinase: pyk.
* dCDP <=> dCMP. ATP + dCMP <=> ADP + dCDP (R01665, EC 2.7.4.25). Catalysed by CMP/dCMP kinase: cmk.
* L-Citrulline <=> L-Arginine. L-Arginine + H2O <=> L-Citrulline + Ammonia (R00552, EC 3.5.3.6). Catalysed by arginine deiminase: arcA (ANDSL2_09250).
* O-Phospho-L-serine <=> L-Cysteine. O-Phospho-L-serine + Hydrogen sulfide <=> L-Cysteine + Orthophosphate (R07274, EC 2.5.1.47). Catalysed by cysteine synthase: cysK.
* Thymine <=> Thymidine. Thymidine + Orthophosphate <=> Thymine + 2-Deoxy-D-ribose 1-phosphate (R01570, EC 2.4.2.2). Catalysed by pyrimidine-nucleoside phosphorylase: pdp.
* Thymidine <=> dTMP. ATP + Thymidine <=> ADP + dTMP (R01567, EC 2.7.1.21). Catalysed by thymidine kinase: tdk (ANDSL2_20790).
* dTTP <=> dTMP. dTTP + H2O <=> dTMP + Diphosphate (R11323, EC 3.6.1.-). Catalysed by nucleoside triphosphate pyrophosphatase: maf.
* Thymidine <=> dTMP. dTMP + H2O <=> Thymidine + Orthophosphate (R01569, EC 3.1.3.5). Catalysed by 5'/3'-nucleotidase: surE.
* Biotin <=> Biotinyl-5'-AMP. ATP + Biotin <=> Diphosphate + Biotinyl-5'-AMP (R01074, EC 6.3.4.15). Catalysed by BirA family transcriptional regulator, biotin operon repressor / biotin---[acetyl-CoA-carboxylase] ligase: birA (ANDSL2_09440).
* Biotinyl-5'-AMP <=> Holo-[carboxylase]. Biotinyl-5'-AMP + Apo-[carboxylase] <=> AMP + Holo-[carboxylase] (R05145, EC 6.3.4.15). Catalysed by BirA family transcriptional regulator, biotin operon repressor / biotin---[acetyl-CoA-carboxylase] ligase: birA.
* Maltose <=> D-Glucose. Amylose + n D-Glucose <=> n Maltose (R05196, EC 2.4.1.25). Catalysed by 4-alpha-glucanotransferase: malQ.
* Propanoate <=> Propanoyl phosphate. ATP + Propanoate <=> ADP + Propanoyl phosphate (R01353, EC 2.7.2.1). Catalysed by acetate kinase: ackA.
* D-Tagatose 6-phosphate <=> D-Tagatose 1,6-bisphosphate. D-Tagatose 6-phosphate + ATP <=> D-Tagatose 1,6-bisphosphate + ADP (R03236, EC 2.7.1.11). Catalysed by 6-phosphofructokinase 1: pfkA; ATP-dependent phosphofructokinase / diphosphate-dependent phosphofructokinase: pfp.
* D-Tagatose 6-phosphate <=> D-Tagatose 1,6-bisphosphate. CTP + D-Tagatose 6-phosphate <=> CDP + D-Tagatose 1,6-bisphosphate (R03237, EC 2.7.1.11). Catalysed by 6-phosphofructokinase 1: pfkA.
* D-Tagatose 6-phosphate <=> D-Tagatose 1,6-bisphosphate. UTP + D-Tagatose 6-phosphate <=> UDP + D-Tagatose 1,6-bisphosphate (R03238, EC 2.7.1.11). Catalysed by 6-phosphofructokinase 1: pfkA.
* D-Tagatose 6-phosphate <=> D-Tagatose 1,6-bisphosphate. ITP + D-Tagatose 6-phosphate <=> IDP + D-Tagatose 1,6-bisphosphate (R03239, EC 2.7.1.11). Catalysed by 6-phosphofructokinase 1: pfkA.
* myo-Inositol 4-phosphate <=> myo-Inositol. myo-Inositol 4-phosphate + H2O <=> myo-Inositol + Orthophosphate (R01186, EC 3.1.3.25). Catalysed by myo-inositol-1(or 4)-monophosphatase: suhB.
* sn-Glycerol 3-phosphate <=> Glycerone phosphate. sn-Glycerol 3-phosphate + NAD+ <=> Glycerone phosphate + NADH + H+ (R00842, EC 1.1.1.94). Catalysed by glycerol-3-phosphate dehydrogenase (NAD(P)+): gpsA (ANDSL2_18570).
* sn-Glycerol 3-phosphate <=> Glycerone phosphate. sn-Glycerol 3-phosphate + NADP+ <=> Glycerone phosphate + NADPH + H+ (R00844, EC 1.1.1.94). Catalysed by glycerol-3-phosphate dehydrogenase (NAD(P)+): gpsA.
* sn-Glycerol 3-phosphate <=> Glycerol. ATP + Glycerol <=> ADP + sn-Glycerol 3-phosphate (R00847, EC 2.7.1.30). Catalysed by glycerol kinase: glpK (ANDSL2_19250).
* sn-Glycerol 3-phosphate <=> Glycerone phosphate. sn-Glycerol 3-phosphate + FAD <=> Glycerone phosphate + FADH2 (R00848, EC 1.1.5.3). Catalysed by glycerol-3-phosphate dehydrogenase: lhgD (ANDSL2_19240).
* 1,2-Diacyl-sn-glycerol <=> 3-D-Glucosyl-1,2-diacylglycerol. UDP-glucose + 1,2-Diacyl-sn-glycerol <=> UDP + 3-D-Glucosyl-1,2-diacylglycerol (R02689, EC 2.4.1.315). Catalysed by processive 1,2-diacylglycerol beta-glucosyltransferase: ugtP_2 (ANDSL2_23480).
* 3-D-Glucosyl-1,2-diacylglycerol <=> Diglucosyldiacylglycerol. 3-D-Glucosyl-1,2-diacylglycerol + UDP-glucose <=> Diglucosyldiacylglycerol + UDP (R04377, EC 2.4.1.315). Catalysed by processive 1,2-diacylglycerol beta-glucosyltransferase: ugtP_2.
* Ethanolamine <=> Acetaldehyde. Ethanolamine <=> Acetaldehyde + Ammonia (R00749, EC 4.3.1.7). Catalysed by ethanolamine ammonia-lyase large subunit: eutB (ANDSL2_02340).
* CDP-diacylglycerol <=> Phosphatidylglycerophosphate. CDP-diacylglycerol + sn-Glycerol 3-phosphate <=> CMP + Phosphatidylglycerophosphate (R01801, EC 2.7.8.5). Catalysed by CDP-diacylglycerol---glycerol-3-phosphate 3-phosphatidyltransferase: pgsA (ANDSL2_16560).
* Cardiolipin <=> Phosphatidylglycerol. 2 Phosphatidylglycerol <=> Cardiolipin + Glycerol (R07390, EC 2.7.8.-). Catalysed by cardiolipin synthase A/B: clsA (ANDSL2_02710), cls (ANDSL2_15600).
* Cys-Gly <=> Glycine + L-Cysteine. Cys-Gly + H2O <=> L-Cysteine + Glycine (R00899, EC 3.4.11.1, 3.4.13.-). Catalysed by leucyl aminopeptidase: pepA (ANDSL2_01570); dipeptidase D: pepD_1 (ANDSL2_14100), pepD_2 (ANDSL2_18850).
* R-S-Cysteinylglycine <=> S-Substituted L-cysteine. R-S-Cysteinylglycine + H2O <=> S-Substituted L-cysteine + Glycine (R04951, EC 3.4.11.1, 3.4.13.-). Catalysed by leucyl aminopeptidase: pepA; dipeptidase D: pepD_1, pepD_2.
* Glutathione disulfide <=> Glutathione. Hydrogen peroxide + 2 Glutathione <=> Glutathione disulfide + 2 H2O (R00274, EC 1.11.1.9). Catalysed by glutathione peroxidase: gpx1 (ANDSL2_09770).
* L-Asparagine <=> L-Aspartate. L-Asparagine + H2O <=> L-Aspartate + Ammonia (R00485, EC 3.5.1.1). Catalysed by L-asparaginase: ansA (ANDSL2_14150).
* D-Ribose <=> D-Ribose 5-phosphate. ATP + D-Ribose <=> ADP + D-Ribose 5-phosphate (R01051, EC 2.7.1.15). Catalysed by ribokinase: rbsK (ANDSL2_23710).
* Butanoylphosphate <=> Butanoyl-CoA. Butanoyl-CoA + Orthophosphate <=> CoA + Butanoylphosphate (R01174, EC 2.3.1.19). Catalysed by phosphate butyryltransferase: pta_1 (ANDSL2_01930), pta_2 (ANDSL2_04820).
* Cob(I)alamin <=> Cobamide coenzyme. ATP + Cob(I)alamin <=> Triphosphate + Cobamide coenzyme (R01492, EC 2.5.1.17). Catalysed by cob(I)alamin adenosyltransferase: yvqK; cob(I)alamin adenosyltransferase: cobO.
* Deoxycytidine <=> dCMP. dCMP + H2O <=> Deoxycytidine + Orthophosphate (R01664, EC 3.1.3.5). Catalysed by 5'/3'-nucleotidase: surE.
* Butanoylphosphate <=> Butanoic acid. ATP + Butanoic acid <=> ADP + Butanoylphosphate (R01688, EC 2.7.2.7). Catalysed by butyrate kinase: buk2_1 (ANDSL2_01970), buk2_2 (ANDSL2_04810), buk2_3 (ANDSL2_04830), buk2_4 (ANDSL2_07570).
* Butanoic acid <=> Butanoyl-CoA. Butanoyl-CoA + Acetate <=> Butanoic acid + Acetyl-CoA (R01179, EC 2.8.3.8). Catalysed by acetate CoA/acetoacetate CoA-transferase alpha subunit: atoD; acetate CoA/acetoacetate CoA-transferase beta subunit: ctfB.
* Nicotinamide-beta-riboside <=> Nicotinamide. Nicotinamide-beta-riboside + Orthophosphate <=> Nicotinamide + alpha-D-Ribose 1-phosphate (R02294, EC 2.4.2.1). Catalysed by purine-nucleoside phosphorylase: deoD_2.
* Nicotinamide-beta-riboside <=> Nicotinamide D-ribonucleotide. Nicotinamide D-ribonucleotide + H2O <=> Nicotinamide-beta-riboside + Orthophosphate (R02323, EC 3.1.3.5). Catalysed by 5'/3'-nucleotidase: surE.
* Nicotinamide D-ribonucleotide <=> NAD+. ATP + Nicotinamide D-ribonucleotide <=> Diphosphate + NAD+ (R00137, EC 2.7.7.18). Catalysed by nicotinate-nucleotide adenylyltransferase: nadD_1.
* Deoxycytidine <=> Deoxyuridine. Deoxycytidine + H2O <=> Deoxyuridine + Ammonia (R02485, EC 3.5.4.5). Catalysed by cytidine deaminase: cdd.
* Deoxyuridine <=> dUMP. ATP + Deoxyuridine <=> ADP + dUMP (R02099, EC 2.7.1.21). Catalysed by thymidine kinase: tdk.
* Deoxyuridine <=> dUMP. dUMP + H2O <=> Deoxyuridine + Orthophosphate (R02102, EC 3.1.3.5). Catalysed by 5'/3'-nucleotidase: surE.
* Deoxyuridine <=> Uracil. Deoxyuridine + Orthophosphate <=> Uracil + 2-Deoxy-D-ribose 1-phosphate (R02484, EC 2.4.2.2, 2.4.2.3, 2.4.2.1). Catalysed by pyrimidine-nucleoside phosphorylase: pdp; uridine phosphorylase: deoD_1; purine-nucleoside phosphorylase: deoD_2.
* 2-Deoxy-D-ribose 5-phosphate <=> Deoxyribose. 2-Deoxy-D-ribose 5-phosphate + ADP <=> Deoxyribose + ATP (R02750, EC 2.7.1.15). Catalysed by ribokinase: rbsK.
* UDP-N-acetylmuramoyl-L-alanyl-gamma-D-glutamyl-L-lysine <=> UDPMurNAc(oyl-L-Ala-D-gamma-Glu-L-Lys-D-Ala-D-Ala). ATP + UDP-N-acetylmuramoyl-L-alanyl-gamma-D-glutamyl-L-lysine + D-Alanyl-D-alanine <=> ADP + Orthophosphate + UDPMurNAc(oyl-L-Ala-D-gamma-Glu-L-Lys-D-Ala-D-Ala) (R04573, EC 6.3.2.10). Catalysed by UDP-N-acetylmuramoyl-tripeptide--D-alanyl-D-alanine ligase: murF.
* 3'-AMP <=> Adenosine. 3'-AMP + H2O <=> Adenosine + Orthophosphate (R01562, EC 3.1.3.6). Catalysed by 5'/3'-nucleotidase: surE.
* 3'-UMP <=> Uridine. 3'-UMP + H2O <=> Uridine + Orthophosphate (R01877, EC 3.1.3.6). Catalysed by 5'/3'-nucleotidase: surE.
* Carbamate <=> Carbamoyl phosphate. ATP + Carbamate <=> ADP + Carbamoyl phosphate (R01395, EC 6.3.5.5). Catalysed by carbamoyl-phosphate synthase large subunit: carB_2; carbamoyl-phosphate synthase small subunit: carA.
* Hydrogen selenide <=> Selenophosphoric acid. ATP + Hydrogen selenide + H2O <=> AMP + Selenophosphoric acid + Orthophosphate (R03595, EC 2.7.9.3). Catalysed by selenide, water dikinase: selD (ANDSL2_13300).
* Glutaminyl-tRNA <=> L-Glutamine. ATP + L-Glutamine + tRNA(Gln) <=> AMP + Diphosphate + Glutaminyl-tRNA (R03652, EC 6.1.1.18). Catalysed by glutaminyl-tRNA synthetase: glnS (ANDSL2_10750).
* Glutaminyl-tRNA <=> L-Glutamyl-tRNA(Gln). Glutaminyl-tRNA + L-Glutamate + Orthophosphate + ADP <=> L-Glutamyl-tRNA(Gln) + L-Glutamine + ATP + H2O (R03905, EC 6.3.5.7). Catalysed by aspartyl-tRNA(Asn)/glutamyl-tRNA(Gln) amidotransferase subunit B: gatB (ANDSL2_00200).
* L-Glutamyl-tRNA(Gln) <=> L-Glutamate. ATP + L-Glutamate + tRNA(Gln) <=> AMP + Diphosphate + L-Glutamyl-tRNA(Gln) (R03651, EC 6.1.1.24). Catalysed by nondiscriminating glutamyl-tRNA synthetase: gltX.
* 3'-CMP <=> Cytidine. 3'-CMP + H2O <=> Cytidine + Orthophosphate (R02370, EC 3.1.3.6). Catalysed by 5'/3'-nucleotidase: surE.
* 2-Hydroxyglutarate <=> 2-Hydroxyglutaryl-CoA. Acetyl-CoA + 2-Hydroxyglutarate <=> Acetate + 2-Hydroxyglutaryl-CoA (R04000, EC 2.8.3.12). Catalysed by glutaconate CoA-transferase, subunit A: gctA (ANDSL2_06750); glutaconate CoA-transferase, subunit B: catJ (ANDSL2_06760).
* Guanosine 3'-phosphate <=> Guanosine. Guanosine 3'-phosphate + H2O <=> Guanosine + Orthophosphate (R02148, EC 3.1.3.6). Catalysed by 5'/3'-nucleotidase: surE.
* Chloroacetic acid <=> Glycolate. Chloroacetic acid + H2O <=> Glycolate + Hydrochloric acid (R05287, EC 3.8.1.2). Catalysed by 2-haloacid dehalogenase: yfnB (ANDSL2_19920).
* Cobalt-precorrin 3 <=> Cobalt-precorrin 4. Cobalt-precorrin 3 + S-Adenosyl-L-methionine <=> Cobalt-precorrin 4 + S-Adenosyl-L-homocysteine (R05809, EC 2.1.1.131). Catalysed by precorrin-3B C17-methyltransferase / cobalt-factor III methyltransferase: cbiH.
* L-Allothreonine <=> Glycine. L-Allothreonine <=> Glycine + Acetaldehyde (R06171, EC 4.1.2.48). Catalysed by threonine aldolase: ltaA.
* Acyl-[acyl-carrier protein] + Malonyl-[acyl-carrier protein] <=> 3-Oxoacyl-[acyl-carrier protein] + CO2 + Acyl-carrier protein (R02768, EC 2.3.1.179). Catalysed by 3-oxoacyl-[acyl-carrier-protein] synthase II: fabF.

## Other genes on the map
* atpE_1 (ANDSL2_20650): F-type H+-transporting ATPase subunit c [K02110]
* atpA_1 (ANDSL2_20620): F-type H+/Na+-transporting ATPase subunit alpha [K02111; EC 7.1.2.2, 7.2.2.1]
* atpD_1 (ANDSL2_20600): F-type H+/Na+-transporting ATPase subunit beta [K02112; EC 7.1.2.2, 7.2.2.1]
* atpH (ANDSL2_20630): F-type H+-transporting ATPase subunit delta [K02113]
* atpC_1 (ANDSL2_20590): F-type H+-transporting ATPase subunit epsilon [K02114]
* atpG (ANDSL2_20610): F-type H+-transporting ATPase subunit gamma [K02115]
* atpA_2 (ANDSL2_22460): V/A-type H+/Na+-transporting ATPase subunit A [K02117; EC 7.1.2.2, 7.2.2.1]
* atpD_2 (ANDSL2_22440): V/A-type H+/Na+-transporting ATPase subunit D [K02120]
* mrcA (ANDSL2_12980): penicillin-binding protein 1A [K05366; EC 2.4.99.28, 3.4.16.4]
* mrdA (ANDSL2_13620): penicillin-binding protein 2 [K05515; EC 3.4.16.4]

## Modules complete in this genome
* Cysteine biosynthesis, serine => cysteine (M00021)
* Histidine biosynthesis, PRPP => histidine (M00026)
* Histidine degradation, histidine => N-formiminoglutamate => glutamate (M00045)
* PRPP biosynthesis, ribose-5P => PRPP (M00005)
* UDP-Glc biosynthesis, Glc => UDP-Glc (M00549)
* F-type ATPase, prokaryotes and chloroplasts (M00157)
* Phosphate acetyltransferase-acetate kinase pathway, acetyl-CoA => acetate (M00579)
* Arginine biosynthesis, ornithine => arginine (M00844)
* Glycogen biosynthesis, glucose-1P => glycogen/starch (M00854)
* UDP-GlcNAc biosynthesis, prokaryotes, Fru-6P => UDP-GlcNAc (M00909)
* Pyridoxal phosphate biosynthesis, R5P + glyceraldehyde-3P + glutamine => pyridoxal-P (M00916)
* UDP-MurNAc biosynthesis, Fru-6P => UDP-MurNAc (M00995)
